Thermincola_ferriacetica (FreilichLab/Supplementary_methanogenesis): Exchange and demand reactions
Organism: Thermincola carboxydiphila
68 reactions.

Boundary reactions, extracellular_0, leaves the system: Acetate; O2; Formate; Propionate; D-Glucose; Fe2+; CO2.
Boundary reactions, extracellular_0, both ways: ala-L-asp-L; L-Valine; gly-asn-L; Mn2+; Cd2+; D-Methionine; L-Leucine; Gly-Met; Phosphate; L-Proline; Zn2+; Mg; gly-pro-L; L-methionine R-oxide; Cys-Gly; Gly-Tyr; H2O; L-Methionine; Gly-Leu; NH3; ala-L-glu-L; Uracil; L-Isoleucine; Hg2+; Benzene; Cytosine; Ala-His; Na+; HYXN; L-Methionine S-oxide; L-Lysine; Allantoin; ala-L-Thr-L; Cl-; Ca2+; gly-glu-L; Thiamin; Gly-Gln; Pb; met-L-ala-L; Gly-Cys; Isobutyrate; gly-asp-L; BIOT; Co2+; H+; PPi; Ala-Gln; Gly-Phe; Melibiose; Cu2+; ARSENOBETAINE; L-alanylglycine; fe3; H2S; K+; Ala-Leu; BET.
Boundary reactions, cytosol_0, both ways: Biomass; glycogen(n-1); S-Adenosyl-4-methylthio-2-oxobutanoate.